# Metabolic pathways - Oceanobacillus kimchii (part 1 of 4)
KEGG pathway okm01100
Organism: Oceanobacillus kimchii (Prokaryotes > Bacteria > Bacilli > Oceanobacillus)
Projected from a reference pathway through KEGG orthologs, so not all of it need apply to this organism.
Only part of this genome's gene assignments is listed here.
Class: Pathway map

[Fatty acid biosynthesis, elongation (module M00083, complete in this genome)]
Step 1: Acetyl-[acyl-carrier protein] + Malonyl-[acyl-carrier protein] <=> Acetoacetyl-[acp]. Acetyl-[acyl-carrier protein] + Malonyl-[acyl-carrier protein] <=> Acetoacetyl-[acp] + CO2 + Acyl-carrier protein (R04355, EC 2.3.1.179). Catalysed by 3-oxoacyl-[acyl-carrier-protein] synthase II: fabF (ACN6MR_05770).
Step 2: Acetoacetyl-[acp] <=> (3R)-3-Hydroxybutanoyl-[acyl-carrier protein]. (3R)-3-Hydroxybutanoyl-[acyl-carrier protein] + NADP+ <=> Acetoacetyl-[acp] + NADPH + H+ (R04533, EC 1.1.1.100). Catalysed by 3-oxoacyl-[acyl-carrier protein] reductase: fabG (ACN6MR_07545).
Step 3: (3R)-3-Hydroxybutanoyl-[acyl-carrier protein] <=> But-2-enoyl-[acyl-carrier protein]. Reaction R04428.
Step 4: But-2-enoyl-[acyl-carrier protein] <=> Butyryl-[acp]. Butyryl-[acp] + NAD+ <=> But-2-enoyl-[acyl-carrier protein] + NADH + H+ (R04429, EC 1.3.1.9). Catalysed by enoyl-[acyl-carrier protein] reductase I: fabI (ACN6MR_00005). Alternatively: Butyryl-[acp] + NADP+ <=> But-2-enoyl-[acyl-carrier protein] + NADPH + H+ (R04430, EC 1.3.1.10). Catalysed by enoyl-[acyl-carrier protein] reductase I: fabI.
Step 5: Butyryl-[acp] + Malonyl-[acyl-carrier protein] <=> 3-Oxohexanoyl-[acp]. Butyryl-[acp] + Malonyl-[acyl-carrier protein] <=> 3-Oxohexanoyl-[acp] + CO2 + Acyl-carrier protein (R04952, EC 2.3.1.179). Catalysed by 3-oxoacyl-[acyl-carrier-protein] synthase II: fabF.
Step 6: 3-Oxohexanoyl-[acp] <=> (3R)-3-Hydroxyhexanoyl-[acyl-carrier protein]. (3R)-3-Hydroxyhexanoyl-[acyl-carrier protein] + NADP+ <=> 3-Oxohexanoyl-[acp] + NADPH + H+ (R04953, EC 1.1.1.100). Catalysed by 3-oxoacyl-[acyl-carrier protein] reductase: fabG.
Step 7: (3R)-3-Hydroxyhexanoyl-[acyl-carrier protein] <=> trans-Hex-2-enoyl-[acp]. Reaction R04954.
Step 8: trans-Hex-2-enoyl-[acp] <=> Hexanoyl-[acp]. Hexanoyl-[acp] + NAD+ <=> trans-Hex-2-enoyl-[acp] + NADH + H+ (R04955, EC 1.3.1.9). Catalysed by enoyl-[acyl-carrier protein] reductase I: fabI. Alternatively: Hexanoyl-[acp] + NADP+ <=> trans-Hex-2-enoyl-[acp] + NADPH + H+ (R04956, EC 1.3.1.10). Catalysed by enoyl-[acyl-carrier protein] reductase I: fabI.
Step 9: Hexanoyl-[acp] + Malonyl-[acyl-carrier protein] <=> 3-Oxooctanoyl-[acp]. Hexanoyl-[acp] + Malonyl-[acyl-carrier protein] <=> 3-Oxooctanoyl-[acp] + CO2 + Acyl-carrier protein (R04957, EC 2.3.1.179). Catalysed by 3-oxoacyl-[acyl-carrier-protein] synthase II: fabF.
Step 10: 3-Oxooctanoyl-[acp] <=> (3R)-3-Hydroxyoctanoyl-[acyl-carrier protein]. (3R)-3-Hydroxyoctanoyl-[acyl-carrier protein] + NADP+ <=> 3-Oxooctanoyl-[acp] + NADPH + H+ (R04536, EC 1.1.1.100). Catalysed by 3-oxoacyl-[acyl-carrier protein] reductase: fabG.
Step 11: (3R)-3-Hydroxyoctanoyl-[acyl-carrier protein] <=> trans-Oct-2-enoyl-[acp]. Reaction R04537.
Step 12: trans-Oct-2-enoyl-[acp] <=> Octanoyl-[acp]. Octanoyl-[acp] + NAD+ <=> trans-Oct-2-enoyl-[acp] + NADH + H+ (R04958, EC 1.3.1.9). Catalysed by enoyl-[acyl-carrier protein] reductase I: fabI. Alternatively: Octanoyl-[acp] + NADP+ <=> trans-Oct-2-enoyl-[acp] + NADPH + H+ (R04959, EC 1.3.1.10). Catalysed by enoyl-[acyl-carrier protein] reductase I: fabI.
Step 13: Octanoyl-[acp] + Malonyl-[acyl-carrier protein] <=> 3-Oxodecanoyl-[acp]. Octanoyl-[acp] + Malonyl-[acyl-carrier protein] <=> 3-Oxodecanoyl-[acp] + CO2 + Acyl-carrier protein (R04960, EC 2.3.1.179). Catalysed by 3-oxoacyl-[acyl-carrier-protein] synthase II: fabF.
Step 14: 3-Oxodecanoyl-[acp] <=> (3R)-3-Hydroxydecanoyl-[acyl-carrier protein]. (3R)-3-Hydroxydecanoyl-[acyl-carrier protein] + NADP+ <=> 3-Oxodecanoyl-[acp] + NADPH (R04534, EC 1.1.1.100). Catalysed by 3-oxoacyl-[acyl-carrier protein] reductase: fabG.
Step 15: (3R)-3-Hydroxydecanoyl-[acyl-carrier protein] <=> trans-Dec-2-enoyl-[acp]. Reaction R04535.
Step 16: trans-Dec-2-enoyl-[acp] <=> Decanoyl-[acp]. Decanoyl-[acp] + NAD+ <=> trans-Dec-2-enoyl-[acp] + NADH + H+ (R04961, EC 1.3.1.9). Catalysed by enoyl-[acyl-carrier protein] reductase I: fabI. Alternatively: Decanoyl-[acp] + NADP+ <=> trans-Dec-2-enoyl-[acp] + NADPH + H+ (R04962, EC 1.3.1.10). Catalysed by enoyl-[acyl-carrier protein] reductase I: fabI.
Step 17: Decanoyl-[acp] + Malonyl-[acyl-carrier protein] <=> 3-Oxododecanoyl-[acp]. Decanoyl-[acp] + Malonyl-[acyl-carrier protein] <=> 3-Oxododecanoyl-[acp] + CO2 + Acyl-carrier protein (R04963, EC 2.3.1.179). Catalysed by 3-oxoacyl-[acyl-carrier-protein] synthase II: fabF.
Step 18: 3-Oxododecanoyl-[acp] <=> (3R)-3-Hydroxydodecanoyl-[acyl-carrier protein]. (3R)-3-Hydroxydodecanoyl-[acyl-carrier protein] + NADP+ <=> 3-Oxododecanoyl-[acp] + NADPH + H+ (R04964, EC 1.1.1.100). Catalysed by 3-oxoacyl-[acyl-carrier protein] reductase: fabG.
Step 19: (3R)-3-Hydroxydodecanoyl-[acyl-carrier protein] <=> trans-Dodec-2-enoyl-[acp]. Reaction R04965.
Step 20: trans-Dodec-2-enoyl-[acp] <=> Dodecanoyl-[acyl-carrier protein]. Dodecanoyl-[acyl-carrier protein] + NAD+ <=> trans-Dodec-2-enoyl-[acp] + NADH + H+ (R04724, EC 1.3.1.9). Catalysed by enoyl-[acyl-carrier protein] reductase I: fabI. Alternatively: Dodecanoyl-[acyl-carrier protein] + NADP+ <=> trans-Dodec-2-enoyl-[acp] + NADPH + H+ (R04725, EC 1.3.1.10). Catalysed by enoyl-[acyl-carrier protein] reductase I: fabI.
Step 21: Dodecanoyl-[acyl-carrier protein] + Malonyl-[acyl-carrier protein] <=> 3-Oxotetradecanoyl-[acp]. Dodecanoyl-[acyl-carrier protein] + Malonyl-[acyl-carrier protein] <=> 3-Oxotetradecanoyl-[acp] + CO2 + Acyl-carrier protein (R04726, EC 2.3.1.179). Catalysed by 3-oxoacyl-[acyl-carrier-protein] synthase II: fabF.
Step 22: 3-Oxotetradecanoyl-[acp] <=> (3R)-3-Hydroxytetradecanoyl-[acyl-carrier protein]. (3R)-3-Hydroxytetradecanoyl-[acyl-carrier protein] + NADP+ <=> 3-Oxotetradecanoyl-[acp] + NADPH + H+ (R04566, EC 1.1.1.100). Catalysed by 3-oxoacyl-[acyl-carrier protein] reductase: fabG.
Step 23: (3R)-3-Hydroxytetradecanoyl-[acyl-carrier protein] <=> trans-Tetradec-2-enoyl-[acp]. Reaction R04568.
Step 24: trans-Tetradec-2-enoyl-[acp] <=> Tetradecanoyl-[acp]. Tetradecanoyl-[acp] + NAD+ <=> trans-Tetradec-2-enoyl-[acp] + NADH + H+ (R04966, EC 1.3.1.9). Catalysed by enoyl-[acyl-carrier protein] reductase I: fabI. Alternatively: Tetradecanoyl-[acp] + NADP+ <=> trans-Tetradec-2-enoyl-[acp] + NADPH + H+ (R04967, EC 1.3.1.10). Catalysed by enoyl-[acyl-carrier protein] reductase I: fabI.
Step 25: Tetradecanoyl-[acp] + Malonyl-[acyl-carrier protein] <=> 3-Oxohexadecanoyl-[acp]. Tetradecanoyl-[acp] + Malonyl-[acyl-carrier protein] <=> 3-Oxohexadecanoyl-[acp] + CO2 + Acyl-carrier protein (R04968, EC 2.3.1.179). Catalysed by 3-oxoacyl-[acyl-carrier-protein] synthase II: fabF.
Step 26: 3-Oxohexadecanoyl-[acp] <=> (3R)-3-Hydroxypalmitoyl-[acyl-carrier protein]. (3R)-3-Hydroxypalmitoyl-[acyl-carrier protein] + NADP+ <=> 3-Oxohexadecanoyl-[acp] + NADPH + H+ (R04543, EC 1.1.1.100). Catalysed by 3-oxoacyl-[acyl-carrier protein] reductase: fabG.
Step 27: (3R)-3-Hydroxypalmitoyl-[acyl-carrier protein] <=> trans-Hexadec-2-enoyl-[acp]. Reaction R04544.
Step 28: trans-Hexadec-2-enoyl-[acp] <=> Hexadecanoyl-[acp]. Hexadecanoyl-[acp] + NAD+ <=> trans-Hexadec-2-enoyl-[acp] + NADH + H+ (R04969, EC 1.3.1.9). Catalysed by enoyl-[acyl-carrier protein] reductase I: fabI. Alternatively: Hexadecanoyl-[acp] + NADP+ <=> trans-Hexadec-2-enoyl-[acp] + NADPH + H+ (R04970, EC 1.3.1.10). Catalysed by enoyl-[acyl-carrier protein] reductase I: fabI.

[Valine/isoleucine biosynthesis, pyruvate => valine / 2-oxobutanoate => isoleucine (module M00019, complete in this genome)]
Step 1: Pyruvate <=> (S)-2-Acetolactate. (S)-2-Acetolactate + CO2 <=> 2 Pyruvate (R00226, EC 2.2.1.6). Catalysed by acetolactate synthase I/III small subunit: ilvN (ACN6MR_13465).
Step 2: (S)-2-Acetolactate <=> 3-Hydroxy-3-methyl-2-oxobutanoic acid (R05071, EC 1.1.1.86). Catalysed by ketol-acid reductoisomerase: ilvC (ACN6MR_13460).
Step 3: 3-Hydroxy-3-methyl-2-oxobutanoic acid => (R)-2,3-Dihydroxy-3-methylbutanoate. (R)-2,3-Dihydroxy-3-methylbutanoate + NADP+ <=> 3-Hydroxy-3-methyl-2-oxobutanoic acid + NADPH + H+ (R04440, EC 1.1.1.86). Catalysed by ketol-acid reductoisomerase: ilvC.
- Alternative to steps 2-3: (S)-2-Acetolactate => (R)-2,3-Dihydroxy-3-methylbutanoate. (R)-2,3-Dihydroxy-3-methylbutanoate + NADP+ <=> (S)-2-Acetolactate + NADPH + H+ (R04439, EC 1.1.1.86). Catalysed by ketol-acid reductoisomerase: ilvC.
Step 4: (R)-2,3-Dihydroxy-3-methylbutanoate <=> 3-Methyl-2-oxobutanoic acid. (R)-2,3-Dihydroxy-3-methylbutanoate <=> 3-Methyl-2-oxobutanoic acid + H2O (R04441, EC 4.2.1.9). Catalysed by dihydroxy-acid dehydratase: ilvD (ACN6MR_13475).
Step 5: 3-Methyl-2-oxobutanoic acid <=> L-Valine. Reaction R01214.
Step 6: New starting compound: 2-Oxobutanoate <=> (S)-2-Aceto-2-hydroxybutanoate. Pyruvate + 2-Oxobutanoate <=> (S)-2-Aceto-2-hydroxybutanoate + CO2 (R08648, EC 2.2.1.6). Catalysed by acetolactate synthase I/III small subunit: ilvN.
Step 7: (S)-2-Aceto-2-hydroxybutanoate <=> (R)-3-Hydroxy-3-methyl-2-oxopentanoate (R05069, EC 1.1.1.86). Catalysed by ketol-acid reductoisomerase: ilvC.
Step 8: (R)-3-Hydroxy-3-methyl-2-oxopentanoate => (R)-2,3-Dihydroxy-3-methylpentanoate. (R)-2,3-Dihydroxy-3-methylpentanoate + NADP+ <=> (R)-3-Hydroxy-3-methyl-2-oxopentanoate + NADPH + H+ (R05068, EC 1.1.1.86). Catalysed by ketol-acid reductoisomerase: ilvC.
Step 9: (R)-2,3-Dihydroxy-3-methylpentanoate <=> (S)-3-Methyl-2-oxopentanoic acid. (R)-2,3-Dihydroxy-3-methylpentanoate <=> (S)-3-Methyl-2-oxopentanoic acid + H2O (R05070, EC 4.2.1.9). Catalysed by dihydroxy-acid dehydratase: ilvD.
Step 10: (S)-3-Methyl-2-oxopentanoic acid <=> L-Isoleucine. Reaction R02199.

[De novo purine biosynthesis, PRPP + glutamine => IMP (module M00048, complete in this genome)]
Step 1: 5-Phospho-alpha-D-ribose 1-diphosphate + L-Glutamine <=> 5-Phosphoribosylamine. 5-Phosphoribosylamine + Diphosphate + L-Glutamate <=> L-Glutamine + 5-Phospho-alpha-D-ribose 1-diphosphate + H2O (R01072, EC 2.4.2.14). Catalysed by amidophosphoribosyltransferase: purF (ACN6MR_03205).
Step 2: 5-Phosphoribosylamine <=> 5'-Phosphoribosylglycinamide. Reaction R04144.
Step 3: 5'-Phosphoribosylglycinamide <=> 5'-Phosphoribosyl-N-formylglycinamide. 10-Formyltetrahydrofolate + 5'-Phosphoribosylglycinamide <=> Tetrahydrofolate + 5'-Phosphoribosyl-N-formylglycinamide (R04325, EC 2.1.2.2). Catalysed by phosphoribosylglycinamide formyltransferase 1: purN (ACN6MR_03215).
Step 4: 5'-Phosphoribosyl-N-formylglycinamide <=> 2-(Formamido)-N1-(5'-phosphoribosyl)acetamidine. ATP + 5'-Phosphoribosyl-N-formylglycinamide + L-Glutamine + H2O <=> ADP + Orthophosphate + 2-(Formamido)-N1-(5'-phosphoribosyl)acetamidine + L-Glutamate (R04463, EC 6.3.5.3). Catalysed by phosphoribosylformylglycinamidine synthase subunit PurS: purS (ACN6MR_03190); phosphoribosylformylglycinamidine synthase subunit PurQ / glutaminase: purQ (ACN6MR_03195); phosphoribosylformylglycinamidine synthase subunit PurL: purL (ACN6MR_03200).
Step 5: 2-(Formamido)-N1-(5'-phosphoribosyl)acetamidine <=> Aminoimidazole ribotide. ATP + 2-(Formamido)-N1-(5'-phosphoribosyl)acetamidine <=> ADP + Orthophosphate + Aminoimidazole ribotide (R04208, EC 6.3.3.1). Catalysed by phosphoribosylformylglycinamidine cyclo-ligase: purM (ACN6MR_03210).
Step 6: Aminoimidazole ribotide <=> 5-Carboxyamino-1-(5-phospho-D-ribosyl)imidazole. ATP + Aminoimidazole ribotide + HCO3- <=> ADP + Orthophosphate + 5-Carboxyamino-1-(5-phospho-D-ribosyl)imidazole (R07404, EC 6.3.4.18). Catalysed by 5-(carboxyamino)imidazole ribonucleotide synthase: purK (ACN6MR_03175).
Step 7: 5-Carboxyamino-1-(5-phospho-D-ribosyl)imidazole <=> 1-(5-Phospho-D-ribosyl)-5-amino-4-imidazolecarboxylate. Reaction R07405.
Step 8: 1-(5-Phospho-D-ribosyl)-5-amino-4-imidazolecarboxylate <=> 1-(5'-Phosphoribosyl)-5-amino-4-(N-succinocarboxamide)-imidazole. ATP + 1-(5-Phospho-D-ribosyl)-5-amino-4-imidazolecarboxylate + L-Aspartate <=> ADP + Orthophosphate + 1-(5'-Phosphoribosyl)-5-amino-4-(N-succinocarboxamide)-imidazole (R04591, EC 6.3.2.6). Catalysed by phosphoribosylaminoimidazole-succinocarboxamide synthase: purC (ACN6MR_03185).
Step 9: 1-(5'-Phosphoribosyl)-5-amino-4-(N-succinocarboxamide)-imidazole <=> 1-(5'-Phosphoribosyl)-5-amino-4-imidazolecarboxamide. 1-(5'-Phosphoribosyl)-5-amino-4-(N-succinocarboxamide)-imidazole <=> Fumarate + 1-(5'-Phosphoribosyl)-5-amino-4-imidazolecarboxamide (R04559, EC 4.3.2.2). Catalysed by adenylosuccinate lyase: purB (ACN6MR_03180).
Step 10: 1-(5'-Phosphoribosyl)-5-amino-4-imidazolecarboxamide <=> 1-(5'-Phosphoribosyl)-5-formamido-4-imidazolecarboxamide. 10-Formyltetrahydrofolate + 1-(5'-Phosphoribosyl)-5-amino-4-imidazolecarboxamide <=> Tetrahydrofolate + 1-(5'-Phosphoribosyl)-5-formamido-4-imidazolecarboxamide (R04560, EC 2.1.2.3). Catalysed by phosphoribosylaminoimidazolecarboxamide formyltransferase / IMP cyclohydrolase: purH (ACN6MR_03220).
Step 11: 1-(5'-Phosphoribosyl)-5-formamido-4-imidazolecarboxamide <=> IMP. IMP + H2O <=> 1-(5'-Phosphoribosyl)-5-formamido-4-imidazolecarboxamide (R01127, EC 3.5.4.10). Catalysed by phosphoribosylaminoimidazolecarboxamide formyltransferase / IMP cyclohydrolase: purH.

[Histidine biosynthesis, PRPP => histidine (module M00026, complete in this genome)]
Step 1: 5-Phospho-alpha-D-ribose 1-diphosphate <=> 1-(5-Phospho-D-ribosyl)-ATP. 1-(5-Phospho-D-ribosyl)-ATP + Diphosphate <=> ATP + 5-Phospho-alpha-D-ribose 1-diphosphate (R01071, EC 2.4.2.17). Catalysed by ATP phosphoribosyltransferase: hisG (ACN6MR_01900); ATP phosphoribosyltransferase regulatory subunit: hisZ (ACN6MR_01905).
Step 2: 1-(5-Phospho-D-ribosyl)-ATP <=> Phosphoribosyl-AMP. 1-(5-Phospho-D-ribosyl)-ATP + H2O <=> Phosphoribosyl-AMP + Diphosphate (R04035, EC 3.6.1.31). Catalysed by phosphoribosyl-AMP cyclohydrolase / phosphoribosyl-ATP pyrophosphohydrolase: hisIE (ACN6MR_01870).
Step 3: Phosphoribosyl-AMP <=> 5-(5-Phospho-D-ribosylaminoformimino)-1-(5-phosphoribosyl)-imidazole-4-carboxamide. Phosphoribosyl-AMP + H2O <=> 5-(5-Phospho-D-ribosylaminoformimino)-1-(5-phosphoribosyl)-imidazole-4-carboxamide (R04037, EC 3.5.4.19). Catalysed by phosphoribosyl-AMP cyclohydrolase / phosphoribosyl-ATP pyrophosphohydrolase: hisIE.
Step 4: 5-(5-Phospho-D-ribosylaminoformimino)-1-(5-phosphoribosyl)-imidazole-4-carboxamide <=> N-(5'-Phospho-D-1'-ribulosylformimino)-5-amino-1-(5''-phospho-D-ribosyl)-4-imidazolecarboxamide. Reaction R04640.
Step 5: N-(5'-Phospho-D-1'-ribulosylformimino)-5-amino-1-(5''-phospho-D-ribosyl)-4-imidazolecarboxamide <=> D-erythro-1-(Imidazol-4-yl)glycerol 3-phosphate. N-(5'-Phospho-D-1'-ribulosylformimino)-5-amino-1-(5''-phospho-D-ribosyl)-4-imidazolecarboxamide + L-Glutamine <=> D-erythro-1-(Imidazol-4-yl)glycerol 3-phosphate + 1-(5'-Phosphoribosyl)-5-amino-4-imidazolecarboxamide + L-Glutamate (R04558, EC 4.3.2.10). Catalysed by imidazole glycerol-phosphate synthase subunit HisF: hisF (ACN6MR_01875); imidazole glycerol-phosphate synthase subunit HisH: hisH (ACN6MR_01885).
Step 6: D-erythro-1-(Imidazol-4-yl)glycerol 3-phosphate <=> 3-(Imidazol-4-yl)-2-oxopropyl phosphate. Reaction R03457.
Step 7: 3-(Imidazol-4-yl)-2-oxopropyl phosphate <=> L-Histidinol phosphate. L-Histidinol phosphate + 2-Oxoglutarate <=> 3-(Imidazol-4-yl)-2-oxopropyl phosphate + L-Glutamate (R03243, EC 2.6.1.9). Catalysed by histidinol-phosphate aminotransferase: hisC (ACN6MR_01865), hisC (ACN6MR_08900).
Step 8: L-Histidinol phosphate <=> L-Histidinol. Reaction R03013.
Step 9: L-Histidinol <=> L-Histidinal. L-Histidinol + NAD+ <=> L-Histidinal + NADH + H+ (R03012, EC 1.1.1.23). Catalysed by histidinol dehydrogenase: hisD (ACN6MR_01895), hisD (ACN6MR_14835).
Step 10: L-Histidinal <=> L-Histidine. L-Histidinal + H2O + NAD+ <=> L-Histidine + NADH + H+ (R01163, EC 1.1.1.23). Catalysed by histidinol dehydrogenase: hisD.

[Citrate cycle, first carbon oxidation, oxaloacetate => 2-oxoglutarate (module M00010, complete in this genome)]
Step 1: Oxaloacetate + Acetyl-CoA <=> Citrate. Citrate + CoA <=> Acetyl-CoA + H2O + Oxaloacetate (R00351, EC 2.3.3.1, 2.3.3.5). Catalysed by citrate synthase: mmgD (ACN6MR_11435); 2-methylcitrate synthase: citZ (ACN6MR_10910).
Step 2: Citrate <=> Isocitrate. Citrate <=> cis-Aconitate + H2O (R01325, EC 4.2.1.3). Catalysed by aconitate hydratase A / 2-methylisocitrate dehydratase: acnA (ACN6MR_08370). Then: Isocitrate <=> cis-Aconitate + H2O (R01900, EC 4.2.1.3). Catalysed by aconitate hydratase A / 2-methylisocitrate dehydratase: acnA. Alternatively: Citrate <=> Isocitrate (R01324, EC 4.2.1.3). Catalysed by aconitate hydratase A / 2-methylisocitrate dehydratase: acnA.
Step 3: Isocitrate <=> 2-Oxoglutarate. Isocitrate + NADP+ <=> Oxalosuccinate + NADPH + H+ (R01899, EC 1.1.1.42). Catalysed by isocitrate dehydrogenase: icd (ACN6MR_10905). Then: Oxalosuccinate <=> 2-Oxoglutarate + CO2 (R00268, EC 1.1.1.42). Catalysed by isocitrate dehydrogenase: icd. Alternatively: Isocitrate + NADP+ <=> 2-Oxoglutarate + CO2 + NADPH + H+ (R00267, EC 1.1.1.42). Catalysed by isocitrate dehydrogenase: icd.

[Gluconeogenesis, oxaloacetate => fructose-6P (module M00003, complete in this genome)]
Step 1: Oxaloacetate <=> Phosphoenolpyruvate. ATP + Oxaloacetate <=> ADP + Phosphoenolpyruvate + CO2 (R00341, EC 4.1.1.49). Catalysed by phosphoenolpyruvate carboxykinase (ATP): pckA (ACN6MR_11685).
Step 2: Phosphoenolpyruvate <=> 2-Phospho-D-glycerate. 2-Phospho-D-glycerate <=> Phosphoenolpyruvate + H2O (R00658, EC 4.2.1.11). Catalysed by enolase 1/2/3: eno (ACN6MR_12550).
Step 3: 2-Phospho-D-glycerate <=> 3-Phospho-D-glycerate (R01518, EC 5.4.2.12). Catalysed by 2,3-bisphosphoglycerate-independent phosphoglycerate mutase: gpmI (ACN6MR_12555).
Step 4: 3-Phospho-D-glycerate <=> 3-Phospho-D-glyceroyl phosphate. Reaction R01512.
Step 5: 3-Phospho-D-glyceroyl phosphate <=> D-Glyceraldehyde 3-phosphate. D-Glyceraldehyde 3-phosphate + Orthophosphate + NAD+ <=> 3-Phospho-D-glyceroyl phosphate + NADH + H+ (R01061, EC 1.2.1.12). Catalysed by glyceraldehyde 3-phosphate dehydrogenase (phosphorylating): gap (ACN6MR_12570).
Step 6: D-Glyceraldehyde 3-phosphate <=> Glycerone phosphate (R01015, EC 5.3.1.1). Catalysed by triosephosphate isomerase (TIM): tpiA (ACN6MR_12560).
Step 7: Glycerone phosphate + D-Glyceraldehyde 3-phosphate <=> D-Fructose 1,6-bisphosphate. D-Fructose 1,6-bisphosphate <=> Glycerone phosphate + D-Glyceraldehyde 3-phosphate (R01068, EC 4.1.2.13). Catalysed by fructose-bisphosphate aldolase, class II: fba (ACN6MR_15510).
Step 8: D-Fructose 1,6-bisphosphate <=> D-Fructose 6-phosphate. D-Fructose 1,6-bisphosphate + H2O <=> D-Fructose 6-phosphate + Orthophosphate (R00762, EC 3.1.3.11). Catalysed by fructose-1,6-bisphosphatase II: glpX (ACN6MR_10525), glpX (ACN6MR_15495).

[Glycolysis (Embden-Meyerhof pathway), glucose => pyruvate (module M00001, complete in this genome)]
Step 1: alpha-D-Glucose <=> alpha-D-Glucose 6-phosphate. Reaction R01786 or R02189 or R09085.
Step 2: alpha-D-Glucose 6-phosphate <=> D-Fructose 6-phosphate. Reaction R13199.
Step 3: D-Fructose 6-phosphate <=> D-Fructose 1,6-bisphosphate. ATP + D-Fructose 6-phosphate <=> ADP + D-Fructose 1,6-bisphosphate (R00756, EC 2.7.1.11). Catalysed by 6-phosphofructokinase 1: pfkA (ACN6MR_10930).
Step 4: D-Fructose 1,6-bisphosphate <=> Glycerone phosphate + D-Glyceraldehyde 3-phosphate. Reaction R01068 (fba), as in step 7 of module M00003.
Step 5: Glycerone phosphate <=> D-Glyceraldehyde 3-phosphate. Reaction R01015 (tpiA), as in step 6 of module M00003.
Step 6: D-Glyceraldehyde 3-phosphate <=> 3-Phospho-D-glyceroyl phosphate. Reaction R01061 (gap), as in step 5 of module M00003.
Step 7: 3-Phospho-D-glyceroyl phosphate <=> 3-Phospho-D-glycerate. Reaction R01512.
Step 8: 3-Phospho-D-glycerate <=> 2-Phospho-D-glycerate. Reaction R01518 (gpmI), as in step 3 of module M00003.
Step 9: 2-Phospho-D-glycerate <=> Phosphoenolpyruvate. Reaction R00658 (eno), as in step 2 of module M00003.
Step 10: Phosphoenolpyruvate <=> Pyruvate. ATP + Pyruvate <=> ADP + Phosphoenolpyruvate (R00200, EC 2.7.1.40). Catalysed by pyruvate kinase: pyk (ACN6MR_10925).

[Lysine biosynthesis, acetyl-DAP pathway, aspartate => lysine (module M00525, complete in this genome)]
Step 1: L-Aspartate <=> 4-Phospho-L-aspartate. Reaction R00480.
Step 2: 4-Phospho-L-aspartate <=> L-Aspartate 4-semialdehyde. L-Aspartate 4-semialdehyde + Orthophosphate + NADP+ <=> 4-Phospho-L-aspartate + NADPH + H+ (R02291, EC 1.2.1.11). Catalysed by aspartate-semialdehyde dehydrogenase: asd (ACN6MR_07975).
Step 3: L-Aspartate 4-semialdehyde <=> (2S,4S)-4-Hydroxy-2,3,4,5-tetrahydrodipicolinate. L-Aspartate 4-semialdehyde + Pyruvate <=> (2S,4S)-4-Hydroxy-2,3,4,5-tetrahydrodipicolinate + H2O (R10147, EC 4.3.3.7). Catalysed by 4-hydroxy-tetrahydrodipicolinate synthase: dapA (ACN6MR_08510), ACN6MR_14670.
Step 4: (2S,4S)-4-Hydroxy-2,3,4,5-tetrahydrodipicolinate <=> 2,3,4,5-Tetrahydrodipicolinate. 2,3,4,5-Tetrahydrodipicolinate + NAD+ + H2O <=> (2S,4S)-4-Hydroxy-2,3,4,5-tetrahydrodipicolinate + NADH + H+ (R04198, EC 1.17.1.8). Catalysed by 4-hydroxy-tetrahydrodipicolinate reductase: dapB (ACN6MR_08830). Alternatively: 2,3,4,5-Tetrahydrodipicolinate + NADP+ + H2O <=> (2S,4S)-4-Hydroxy-2,3,4,5-tetrahydrodipicolinate + NADPH + H+ (R04199, EC 1.17.1.8). Catalysed by 4-hydroxy-tetrahydrodipicolinate reductase: dapB.
Step 5: 2,3,4,5-Tetrahydrodipicolinate <=> N-Acetyl-L-2-amino-6-oxopimelate. 2,3,4,5-Tetrahydrodipicolinate + Acetyl-CoA + H2O <=> N-Acetyl-L-2-amino-6-oxopimelate + CoA (R04364, EC 2.3.1.89). Catalysed by tetrahydrodipicolinate N-acetyltransferase: dapD (ACN6MR_06955).
Step 6: N-Acetyl-L-2-amino-6-oxopimelate <=> N6-Acetyl-LL-2,6-diaminoheptanedioate. Reaction R04467.
Step 7: N6-Acetyl-LL-2,6-diaminoheptanedioate <=> LL-2,6-Diaminoheptanedioate. Reaction R02733.
Step 8: LL-2,6-Diaminoheptanedioate <=> meso-2,6-Diaminoheptanedioate (R02735, EC 5.1.1.7). Catalysed by diaminopimelate epimerase: dapF (ACN6MR_11870).
Step 9: meso-2,6-Diaminoheptanedioate <=> L-Lysine. meso-2,6-Diaminoheptanedioate <=> L-Lysine + CO2 (R00451, EC 4.1.1.20). Catalysed by diaminopimelate decarboxylase: lysA (ACN6MR_09155).

[PreQ1 biosynthesis, GTP => 7-Aminomethyl-7-deazaguanine (module M00988, complete in this genome)]
Step 1: GTP <=> Formamidopyrimidine nucleoside triphosphate. GTP + H2O <=> Formamidopyrimidine nucleoside triphosphate (R00428, EC 3.5.4.16). Catalysed by GTP cyclohydrolase IB: folE2 (ACN6MR_08405).
Step 2: Formamidopyrimidine nucleoside triphosphate <=> 2,5-Diaminopyrimidine nucleoside triphosphate. Formamidopyrimidine nucleoside triphosphate + H2O <=> 2,5-Diaminopyrimidine nucleoside triphosphate + Formate (R05046, EC 3.5.4.16). Catalysed by GTP cyclohydrolase IB: folE2.
Step 3: 2,5-Diaminopyrimidine nucleoside triphosphate <=> 2,5-Diamino-6-(5'-triphosphoryl-3',4'-trihydroxy-2'-oxopentyl)-amino-4-oxopyrimidine (R05048, EC 3.5.4.16). Catalysed by GTP cyclohydrolase IB: folE2.
Step 4: 2,5-Diamino-6-(5'-triphosphoryl-3',4'-trihydroxy-2'-oxopentyl)-amino-4-oxopyrimidine <=> 7,8-Dihydroneopterin 3'-triphosphate. 7,8-Dihydroneopterin 3'-triphosphate + H2O <=> 2,5-Diamino-6-(5'-triphosphoryl-3',4'-trihydroxy-2'-oxopentyl)-amino-4-oxopyrimidine (R04639, EC 3.5.4.16). Catalysed by GTP cyclohydrolase IB: folE2.
Step 5: 7,8-Dihydroneopterin 3'-triphosphate <=> 6-Carboxy-5,6,7,8-tetrahydropterin. Reaction R09959.
Step 6: 6-Carboxy-5,6,7,8-tetrahydropterin <=> 7-Carboxy-7-carbaguanine. 6-Carboxy-5,6,7,8-tetrahydropterin <=> 7-Carboxy-7-carbaguanine + Ammonia (R10002, EC 4.3.99.3). Catalysed by 7-carboxy-7-deazaguanine synthase: queE (ACN6MR_14375).
Step 7: 7-Carboxy-7-carbaguanine <=> 7-Cyano-7-carbaguanine. 2 ATP + Ammonia + 7-Carboxy-7-carbaguanine <=> 2 AMP + 2 Diphosphate + 7-Cyano-7-carbaguanine (R09978, EC 6.3.4.20). Catalysed by 7-cyano-7-deazaguanine synthase: queC (ACN6MR_00635).
Step 8: 7-Cyano-7-carbaguanine <=> 7-Aminomethyl-7-carbaguanine. 7-Aminomethyl-7-carbaguanine + 2 NADP+ <=> 7-Cyano-7-carbaguanine + 2 NADPH + 2 H+ (R07605, EC 1.7.1.13). Catalysed by 7-cyano-7-deazaguanine reductase: queF (ACN6MR_11135).

[Glyoxylate cycle (module M00012, complete in this genome)]
Step 1: Acetyl-CoA + Oxaloacetate <=> Citrate. Reaction R00351 (mmgD, citZ), as in step 1 of module M00010.
Step 2: Citrate <=> cis-Aconitate. Reaction R01325 (acnA), as in step 2 of module M00010.
Step 3: cis-Aconitate <=> Isocitrate. Reaction R01900 (acnA), as in step 2 of module M00010.
Step 4: Isocitrate <=> Glyoxylate. Isocitrate <=> Succinate + Glyoxylate (R00479, EC 4.1.3.1). Catalysed by isocitrate/methylisocitrate lyase: aceA (ACN6MR_12400).
Step 5: Acetyl-CoA + Glyoxylate <=> (S)-Malate. (S)-Malate + CoA <=> Acetyl-CoA + H2O + Glyoxylate (R00472, EC 2.3.3.9). Catalysed by malate synthase: aceB (ACN6MR_12405).
Step 6: (S)-Malate <=> Oxaloacetate. (S)-Malate + NAD+ <=> Oxaloacetate + NADH + H+ (R00342, EC 1.1.1.37). Catalysed by malate dehydrogenase: mdh (ACN6MR_10900).

[Methylcitrate cycle (module M00982, complete in this genome)]
Step 1: Oxaloacetate + Propanoyl-CoA <=> 2-Methylcitrate. 2-Methylcitrate + CoA <=> Propanoyl-CoA + Oxaloacetate + H2O (R00931, EC 2.3.3.5). Catalysed by 2-methylcitrate synthase: citZ.
Step 2: 2-Methylcitrate <=> 2-Methyl-trans-aconitate. Reaction R11263.
Step 3: 2-Methyl-trans-aconitate <=> (Z)-But-2-ene-1,2,3-tricarboxylate. Reaction R11264.
Step 4: (Z)-But-2-ene-1,2,3-tricarboxylate <=> (2S,3R)-3-Hydroxybutane-1,2,3-tricarboxylate. (2S,3R)-3-Hydroxybutane-1,2,3-tricarboxylate <=> (Z)-But-2-ene-1,2,3-tricarboxylate + H2O (R04425, EC 4.2.1.99). Catalysed by aconitate hydratase A / 2-methylisocitrate dehydratase: acnA.
Step 5: (2S,3R)-3-Hydroxybutane-1,2,3-tricarboxylate <=> Succinate. (2S,3R)-3-Hydroxybutane-1,2,3-tricarboxylate <=> Pyruvate + Succinate (R00409, EC 4.1.3.30). Catalysed by isocitrate/methylisocitrate lyase: aceA; methylisocitrate lyase: prpB (ACN6MR_11425).
Step 6: Succinate <=> Fumarate. Quinone + Succinate <=> Hydroquinone + Fumarate (R02164, EC 1.3.5.1). Catalysed by succinate dehydrogenase flavoprotein subunit: sdhA (ACN6MR_10635); succinate dehydrogenase iron-sulfur subunit: sdhB (ACN6MR_10630).
Step 7: Fumarate <=> (S)-Malate. (S)-Malate <=> Fumarate + H2O (R01082, EC 4.2.1.2). Catalysed by fumarate hydratase, class II: fumC (ACN6MR_05400).
Step 8: (S)-Malate <=> Oxaloacetate. Reaction R00342 (mdh), as in step 6 of module M00012.

[Citrate cycle, second carbon oxidation, 2-oxoglutarate => oxaloacetate (module M00011, complete in this genome)]
Step 1: 2-Oxoglutarate + Enzyme N6-(lipoyl)lysine => [Dihydrolipoyllysine-residue succinyltransferase] S-succinyldihydrolipoyllysine. Reaction R00621 then R03316 or R01700.
Step 2: [Dihydrolipoyllysine-residue succinyltransferase] S-succinyldihydrolipoyllysine => Succinyl-CoA + Enzyme N6-(dihydrolipoyl)lysine. Succinyl-CoA + Enzyme N6-(dihydrolipoyl)lysine <=> CoA + [Dihydrolipoyllysine-residue succinyltransferase] S-succinyldihydrolipoyllysine (R02570, EC 2.3.1.61). Catalysed by 2-oxoglutarate dehydrogenase E2 component (dihydrolipoamide succinyltransferase): odhB (ACN6MR_05220).
